Path2Models BMID000000141172: Phenylalanine, tyrosine and tryptophan biosynthesis
Organism: Bacillus cereus (strain AH187)
30 reactions and 41 genes.
The model assigns no subsystems; reactions are grouped by the KEGG pathway of their KEGG reaction, so a group may be only a fragment of its pathway. Arrows are two-way because the pipeline did not curate directions.

1. L-serine hydro-lyase [adding 1-C-(indol-3-yl)glycerol 3-phosphate; L-tryptophan and glyceraldehyde-3-phosphate-forming] (MNXR5139_i), EC 4.2.1.20
   H2O + D-glyceraldehyde 3-phosphate + L-tryptophan zwitterion ⇌ L-serine + (1S,2R)-1-C-(indol-3-yl)glycerol 3-phosphate(2-)  (intracellular)
   Genes: BCAH187_A1398 or BCAH187_A1399 or MetaCyc_GHXM_1362_MONOMER or MetaCyc_GHXM_1363_MONOMER

2. (1S,2R)-1-C-(indol-3-yl)glycerol 3-phosphate D-glyceraldehyde-3-phosphate-lyase (MNXR5141_i), EC 4.1.2.8, 4.2.1.20
   indole + D-glyceraldehyde 3-phosphate ⇌ (1S,2R)-1-C-(indol-3-yl)glycerol 3-phosphate(2-)  (intracellular)
   Genes: BCAH187_A1399 or MetaCyc_GHXM_1362_MONOMER or MetaCyc_GHXM_1363_MONOMER

3. 1-(2-Carboxyphenylamino)-1-deoxy-D-ribulose-5-phosphate carboxy-lyase(cyclizing) (MNXR3091_i), EC 4.1.1.48
   H(+) + 1-(2-carboxylatophenylamino)-1-deoxy-D-ribulose 5-phosphate(3-) ⇌ CO(2) + H2O + (1S,2R)-1-C-(indol-3-yl)glycerol 3-phosphate(2-)  (intracellular)
   Genes: BCAH187_A1396 or MetaCyc_GHXM_1360_MONOMER

4. prephenate hydro-lyase (decarboxylating; phenylpyruvate-forming) (MNXR4404_i), EC 1.3.1.12, 4.2.1.51, 4.2.1.91
   H(+) + prephenate ⇌ CO(2) + H2O + keto-phenylpyruvate  (intracellular)
   Genes: BCAH187_A4567 or MetaCyc_GHXM_4500_MONOMER

5. L-arogenate hydro-lyase (decarboxylating; L-phenylalanine-forming) (MNXR8552_i), EC 4.2.1.51, 4.2.1.91
   H(+) + L-arogenate(1-) ⇌ CO(2) + H2O + L-phenylalanine  (intracellular)
   Genes: BCAH187_A4567

6. Prephenate:NAD+ oxidoreductase(decarboxylating) (MNXR4402_i), EC 1.3.1.12, 1.3.1.43, 1.3.1.52
   prephenate + NAD(+) ⇌ NADH(2-) + CO(2) + 3-(4-hydroxyphenyl)pyruvate  (intracellular)
   Genes: BCAH187_A3001 or MetaCyc_GHXM_2951_MONOMER

7. L-tyrosine:2-oxoglutarate aminotransferase (MNXR32524_i), EC 2.6.1.1, 2.6.1.5, 2.6.1.57, 2.6.1.9
   2-oxoglutarate + L-tyrosine zwitterion ⇌ 3-(4-hydroxyphenyl)pyruvate + L-glutamate  (intracellular)
   Genes: BCAH187_A1712 or BCAH187_A1681 or BCAH187_A3002

8. Prephenate:NADP+ oxidoreductase(decarboxylating) (MNXR4403_i), EC 1.3.1.13, 1.3.1.43
   CO(2) + 3-(4-hydroxyphenyl)pyruvate + NADPH ⇌ NADP(+) + prephenate  (intracellular)
   Genes: BCAH187_A3001

9. Shikimate:NADP+ 3-oxidoreductase (MNXR55917_i), EC 1.1.1.25, 1.1.1.282
   H(+) + NADPH + 3-Dehydroshikimate ⇌ NADP(+) + shikimate  (intracellular)
   Genes: BCAH187_A4467 or MetaCyc_GHXM_4400_MONOMER

10. ATP:shikimate 3-phosphotransferase (MNXR4842_i), EC 2.7.1.71
   H(+) + 3-phosphoshikimate + ADP ⇌ ATP + shikimate  (intracellular)
   Genes: BCAH187_A4366 or MetaCyc_GHXM_4300_MONOMER

11. Shikimate:pyrroloquinoline-quinone 3-oxidoreductase (MNXR59365_i), EC 1.1.5.8, 1.1.99.25
   3-Dehydroshikimate + pyrroloquinoline quinol(3-) ⇌ pyrroloquinoline quinone + shikimate  (intracellular)
   Genes: BCAH187_A4467

12. shikimate:NAD+ 3-oxidoreductase (MNXR56274_i), EC 1.1.1.-, 1.1.1.25, 1.1.1.282
   H(+) + NADH(2-) + 3-Dehydroshikimate ⇌ shikimate + NAD(+)  (intracellular)
   Genes: BCAH187_A4467

13. L-phenylalanine:NAD+ oxidoreductase (deaminating) (MNXR7121_i), EC 1.4.1.20, 1.4.1.9
   H2O + NAD(+) + L-phenylalanine ⇌ H(+) + NADH(2-) + NH4(+) + keto-phenylpyruvate  (intracellular)
   Genes: BCAH187_A1681 or BCAH187_A1712 or BCAH187_A3002

14. chorismate pyruvate-lyase (amino-accepting; anthranilate-forming) (MNXR729_i), EC 4.1.3.27
   H(+) + anthranilate + H2O + pyruvate ⇌ NH4(+) + chorismate(2-)  (intracellular)
   Genes: BCAH187_A1393 or BCAH187_A1394

15. 5-O-(1-Carboxyvinyl)-3-phosphoshikimate phosphate-lyase (chorismate-forming) (MNXR1160_i), EC 4.2.3.5
   chorismate(2-) + phosphate ⇌ 5-O-(1-carboxylatovinyl)-3-phosphonatoshikimate  (intracellular)
   Genes: BCAH187_A1679 or BCAH187_A3003 or MetaCyc_GHXM_1637_MONOMER or MetaCyc_GHXM_2953_MONOMER

16. Phosphoenolpyruvate:3-phosphoshikimate 5-O-(1-carboxyvinyl)-transferase (MNXR4464_i), EC 2.5.1.19
   3-phosphoshikimate + phosphoenolpyruvate ⇌ 5-O-(1-carboxylatovinyl)-3-phosphonatoshikimate + phosphate  (intracellular)
   Genes: BCAH187_A3000 or MetaCyc_GHXM_2950_MONOMER

17. Chorismate pyruvate-lyase (amino-accepting) (MNXR32743_i), EC 4.1.3.27
   H(+) + anthranilate + pyruvate + L-glutamate ⇌ chorismate(2-) + L-glutamine zwitterion  (intracellular)
   Genes: BCAH187_A1393 or BCAH187_A1394 or MetaCyc_GHXM_79_MONOMER or MetaCyc_GHXM_1357_MONOMER

18. Chorismate pyruvatemutase (MNXR1159_i), EC 5.4.99.5
   chorismate(2-) ⇌ prephenate  (intracellular)
   Genes: BCAH187_A3004 or MetaCyc_GHXM_2954_MONOMER

19. L-Phenylalanine:oxygen oxidoreductase (deaminating) (MNXR10200_i), EC 1.4.3.2
   H2O + dioxygen + L-phenylalanine ⇌ NH4(+) + keto-phenylpyruvate + hydrogen peroxide  (intracellular)
   Genes: BCAH187_A1681 or BCAH187_A1712 or BCAH187_A3002

20. L-Tyrosine:oxygen oxidoreductase (deaminating) (MNXR14134_i), EC 1.4.3.2
   H(+) + H2O + dioxygen + L-tyrosine zwitterion ⇌ H(+) + NH4(+) + 3-(4-hydroxyphenyl)pyruvate + hydrogen peroxide  (intracellular)
   Genes: BCAH187_A1681 or BCAH187_A1712 or BCAH187_A3002

21. L-tyrosine:pyruvate aminotransferase (MNXR18726_i), EC 2.6.1.58
   pyruvate + L-tyrosine zwitterion ⇌ 3-(4-hydroxyphenyl)pyruvate + L-alanine zwitterion  (intracellular)
   Genes: BCAH187_A1681 or BCAH187_A1712 or BCAH187_A3002

22. L-phenylalanine:pyruvate aminotransferase (MNXR8072_i), EC 2.6.1.58
   pyruvate + L-phenylalanine ⇌ keto-phenylpyruvate + L-alanine zwitterion  (intracellular)
   Genes: BCAH187_A1681 or BCAH187_A1712 or BCAH187_A3002

23. L-Phenylalanine:2-oxoglutarate aminotransferase (MNXR32168_i), EC 2.6.1.1, 2.6.1.24, 2.6.1.42, 2.6.1.5, 2.6.1.57, 2.6.1.58, 2.6.1.60, 2.6.1.7, 2.6.1.9
   2-oxoglutarate + L-phenylalanine ⇌ keto-phenylpyruvate + L-glutamate  (intracellular)
   Genes: BCAH187_A1681 or BCAH187_A3002 or BCAH187_A1712 or MetaCyc_GHXM_2898_MONOMER or MetaCyc_GHXM_1670_MONOMER

24. L-Phenylalanine,tetrahydrobiopterin:oxygen oxidoreductase (4-hydroxylating) (MNXR4243_i), EC 1.14.16.1
   5,6,7,8-tetrahydrobiopterin + dioxygen + L-phenylalanine ⇌ H2O + D-erythro-7,8-dihydrobiopterin + L-tyrosine zwitterion  (intracellular)
   Genes: BCAH187_A4489

25. L-serine hydro-lyase (adding indole; L-tryptophan-forming) (MNXR5140_i), EC 4.2.1.122, 4.2.1.20
   H2O + L-tryptophan zwitterion ⇌ indole + L-serine  (intracellular)
   Genes: BCAH187_A1398 or BCAH187_A1399 or MetaCyc_GHXM_1362_MONOMER or MetaCyc_GHXM_1363_MONOMER

26. Phosphoenolpyruvate:D-erythrose-4-phosphate C-(1-carboxyvinyl)transferase (phosphate hydrolysing, 2-carboxy-2-oxoethyl-forming) (MNXR1486_i), EC 2.5.1.54, 4.1.2.15
   H2O + D-erythrose 4-phosphate(2-) + phosphoenolpyruvate ⇌ 7-phospho-2-dehydro-3-deoxy-D-arabino-heptonate + phosphate  (intracellular)
   Genes: BCAH187_A3004 or MetaCyc_GHXM_2954_MONOMER

27. 2-Dehydro-3-deoxy-D-arabino-heptonate 7-phosphate phosphate-lyase (cyclyzing) (MNXR1594_i), EC 4.2.3.4, 4.6.1.3
   (-)-3-dehydroquinate + phosphate ⇌ 7-phospho-2-dehydro-3-deoxy-D-arabino-heptonate  (intracellular)
   Genes: BCAH187_A1680 or MetaCyc_GHXM_1638_MONOMER

28. N-(5-Phospho-D-ribosyl)anthranilate:pyrophosphate phosphoribosyl-transferase (MNXR55047_i), EC 2.4.2.18
   anthranilate + 5-phosphoribosyl diphosphate ⇌ diphosphate(3-) + N-(5-phosphonato-beta-D-ribosyl)anthranilate  (intracellular)
   Genes: BCAH187_A1395 or MetaCyc_GHXM_1358_MONOMER or MetaCyc_GHXM_1359_MONOMER

29. N-(5-Phospho-beta-D-ribosyl)anthranilate ketol-isomerase (MNXR4422_i), EC 5.3.1.24
   N-(5-phosphonato-beta-D-ribosyl)anthranilate ⇌ 1-(2-carboxylatophenylamino)-1-deoxy-D-ribulose 5-phosphate(3-)  (intracellular)
   Genes: BCAH187_A1397 or MetaCyc_GHXM_1361_MONOMER

30. 3-Dehydroquinate hydro-lyase (MNXR55233_i), EC 4.2.1.10
   H2O + 3-Dehydroshikimate ⇌ (-)-3-dehydroquinate  (intracellular)
   Genes: BCAH187_A4329 or MetaCyc_GHXM_4264_MONOMER

Genes: BCAH187_A1398, BCAH187_A1399, MetaCyc_GHXM_1362_MONOMER, MetaCyc_GHXM_1363_MONOMER, BCAH187_A1712, BCAH187_A1681, BCAH187_A3002, MetaCyc_GHXM_2898_MONOMER, MetaCyc_GHXM_1670_MONOMER, BCAH187_A4489, BCAH187_A3004, MetaCyc_GHXM_2954_MONOMER, BCAH187_A1679, BCAH187_A3003, MetaCyc_GHXM_1637_MONOMER, MetaCyc_GHXM_2953_MONOMER, BCAH187_A1396, MetaCyc_GHXM_1360_MONOMER, BCAH187_A1397, MetaCyc_GHXM_1361_MONOMER, BCAH187_A1395, MetaCyc_GHXM_1358_MONOMER, MetaCyc_GHXM_1359_MONOMER, BCAH187_A1393, BCAH187_A1394, MetaCyc_GHXM_79_MONOMER, MetaCyc_GHXM_1357_MONOMER, BCAH187_A4567, MetaCyc_GHXM_4500_MONOMER, BCAH187_A3001, MetaCyc_GHXM_2951_MONOMER, BCAH187_A3000, MetaCyc_GHXM_2950_MONOMER, BCAH187_A4366, MetaCyc_GHXM_4300_MONOMER, BCAH187_A4467, MetaCyc_GHXM_4400_MONOMER, BCAH187_A4329, MetaCyc_GHXM_4264_MONOMER, BCAH187_A1680, MetaCyc_GHXM_1638_MONOMER